Cardiolipin Biosynthesis CL(18:1(11Z)/18:2(9Z,12Z)/20:4(5Z,8Z,11Z,14Z)/18:2(9Z,12Z)) (SMP0094169, PW095190)

Organism: Rattus norvegicus
Category: Metabolic

Description
Cardiolipin (CL) is an important component of the inner mitochondrial membrane where it constitutes about 20% of the total lipid composition. It is essential for the optimal function of numerous enzymes that are involved in mitochondrial energy metabolism (Wikipedia). Cardiolipin biosynthesis occurs mainly in the mitochondria, but there also exists an alternative synthesis route for CDP-diacylglycerol that takes place in the endoplasmic reticulum. This second route may supplement this pathway. All membrane-localized enzymes are coloured dark green in the image. First, dihydroxyacetone phosphate (or glycerone phosphate) from glycolysis is used by the cytosolic enzyme glycerol-3-phosphate dehydrogenase [NAD(+)] to synthesize sn-glycerol 3-phosphate. Second, the mitochondrial outer membrane enzyme glycerol-3-phosphate acyltransferase esterifies an acyl-group to the sn-1 position of sn-glycerol 3-phosphate to form 1-acyl-sn-glycerol 3-phosphate (lysophosphatidic acid or LPA). Third, the enzyme 1-acyl-sn-glycerol-3-phosphate acyltransferase converts LPA into phosphatidic acid (PA or 1,2-diacyl-sn-glycerol 3-phosphate) by esterifying an acyl-group to the sn-2 position of the glycerol backbone. PA is then transferred to the inner mitochondrial membrane to continue cardiolipin synthesis. Fourth, magnesium-dependent phosphatidate cytidylyltransferase catalyzes the conversion of PA into CDP-diacylglycerol. Fifth, CDP-diacylglycerol--glycerol-3-phosphate 3-phosphatidyltransferase synthesizes phosphatidylglycerophosphate (PGP). Sixth, phosphatidylglycerophosphatase and protein-tyrosine phosphatase dephosphorylates PGP to form phosphatidylglycerol (PG). Last, cardiolipin synthase catalyzes the synthesis of cardiolipin by transferring a phosphatidyl group from a second CDP-diacylglycerol to PG. It requires a divalent metal cation cofactor.

Steps
1. NADH + Dihydroxyacetone phosphate + Hydrogen Ion => NAD + Glycerol 3-phosphate; enzyme: Glycerol-3-phosphate dehydrogenase [NAD(+)], cytoplasmic (Gpd1l)
2. Glycerol 3-phosphate + cis-Vaccenoyl-CoA => Coenzyme A + LPA(18:1(11Z)/0:0); enzyme: Glycerol-3-phosphate acyltransferase 2, mitochondrial (Gpat2)
3. Linoleoyl-CoA + LPA(18:1(11Z)/0:0) => Coenzyme A + PA(18:1(11Z)/18:2(9Z,12Z)); enzyme: 1-acylglycerol-3-phosphate O-acyltransferase 1
4. Transport: PA(18:1(11Z)/18:2(9Z,12Z)) [Mitochondrial Outer Membrane] => PA(18:1(11Z)/18:2(9Z,12Z)) [Mitochondrial Inner Membrane]
5. PA(18:1(11Z)/18:2(9Z,12Z)) + Cytidine triphosphate => CDP-DG(18:1(11Z)/18:2(9Z,12Z)) + Pyrophosphate; enzyme: Phosphatidate cytidylyltransferase (Cds2); EC 2.7.7.41
6. CDP-DG(18:1(11Z)/18:2(9Z,12Z)) + Glycerol 3-phosphate => Cytidine monophosphate + PGP(18:1(11Z)/18:2(9Z,12Z)); enzyme: CDP-diacylglycerol--glycerol-3-phosphate 3-phosphatidyltransferase (Pgs1); EC 2.7.8.5
7. PGP(18:1(11Z)/18:2(9Z,12Z)) + Water => PG(18:1(11Z)/18:2(9Z,12Z)) + Phosphate; enzyme: Phosphatidylglycerophosphatase and protein-tyrosine phosphatase 1 (Ptpmt1)
8. CDP-DG(20:4(5Z,8Z,11Z,14Z)/18:2(9Z,12Z)) + PG(18:1(11Z)/18:2(9Z,12Z)) => Cytidine monophosphate + CL(18:1(11Z)/18:2(9Z,12Z)/20:4(5Z,8Z,11Z,14Z)/18:2(9Z,12Z)); enzyme: Cardiolipin synthase (CMP-forming) (Crls1)

Linked pathways
Glycolysis via Dihydroxyacetone phosphate

Proteins
Phosphatidate cytidylyltransferase (Cds2, G3V8W2); Phosphatidylglycerophosphatase and protein-tyrosine phosphatase 1 (Ptpmt1, G3V7B6); CDP-diacylglycerol--glycerol-3-phosphate 3-phosphatidyltransferase (Pgs1, D4A5W8); Cardiolipin synthase (CMP-forming) (Crls1, Q5U2V5); Glycerol-3-phosphate dehydrogenase [NAD(+)] (Gpd1l, D3ZAP9); Glycerol-3-phosphate acyltransferase 2, mitochondrial (Gpat2, D3ZI76); 1-acylglycerol-3-phosphate O-acyltransferase 1

Metabolites
CDP-DG(18:1(11Z)/18:2(9Z,12Z)); CDP-DG(20:4(5Z,8Z,11Z,14Z)/18:2(9Z,12Z)); CL(18:1(11Z)/18:2(9Z,12Z)/20:4(5Z,8Z,11Z,14Z)/18:2(9Z,12Z)); Coenzyme A; Cytidine monophosphate; Cytidine triphosphate; Dihydroxyacetone phosphate; Glycerol 3-phosphate; Hydrogen Ion; LPA(18:1(11Z)/0:0); Linoleoyl-CoA; NAD; NADH; PA(18:1(11Z)/18:2(9Z,12Z)); PG(18:1(11Z)/18:2(9Z,12Z)); PGP(18:1(11Z)/18:2(9Z,12Z)); Phosphate; Pyrophosphate; Water; cis-Vaccenoyl-CoA